Pathway: Peptidoglycan biosynthesis - Chlamydia trachomatis E/SotonE8
KEGG pathway ctrs00550
Organism: Chlamydia trachomatis E/SotonE8 (Prokaryotes > Bacteria > Chlamydiota > Chlamydia)
Derived from the reference map by orthology, which does not show that the pathway is active here.
Class: Metabolism > Glycan biosynthesis and metabolism

Peptidoglycan is a macromolecule made of long aminosugar strands cross-linked by short peptides. It forms the cell wall in bacteria surrounding the cytoplasmic membrane. The glycan strands are typically comprised of repeating N-acetylglucosamine (GlcNAc) and N-acetylmuramic acid (MurNAc) disaccharides. Each MurNAc is linked to a peptide of three to five amino acid residues. Disaccharide subunits are first assembled on the cytoplasmic side of the bacterial membrane on a polyisoprenoid anchor (lipid I and II). Polymerization of disaccharide subunits by transglycosylases and cross-linking of glycan strands by transpeptidases occur on the other side of the membrane. Bacterial cell wall biosynthesis inhibitors form a major class of antibiotics.

Reactions:
* UDP-N-acetyl-alpha-D-glucosamine => UDP-N-acetyl-3-(1-carboxyvinyl)-D-glucosamine. Phosphoenolpyruvate + UDP-N-acetyl-alpha-D-glucosamine <=> UDP-N-acetyl-3-(1-carboxyvinyl)-D-glucosamine + Orthophosphate (R00660, EC 2.5.1.7). Catalysed by UDP-N-acetylglucosamine 1-carboxyvinyltransferase: SOTONE8_00486.
* UDP-N-acetyl-3-(1-carboxyvinyl)-D-glucosamine => UDP-N-acetylmuramate. UDP-N-acetylmuramate + NAD+ <=> UDP-N-acetyl-3-(1-carboxyvinyl)-D-glucosamine + NADH + H+ (R03191, EC 1.3.1.98). Catalysed by UDP-N-acetylmuramate dehydrogenase: SOTONE8_00892.
* UDP-N-acetylmuramoyl-L-alanine => UDP-N-acetylmuramoyl-L-alanyl-D-glutamate. ATP + UDP-N-acetylmuramoyl-L-alanine + D-Glutamate <=> ADP + Orthophosphate + UDP-N-acetylmuramoyl-L-alanyl-D-glutamate (R02783, EC 6.3.2.9). Catalysed by UDP-N-acetylmuramoylalanine--D-glutamate ligase: SOTONE8_00817.
* UDP-N-acetylmuramoyl-L-alanyl-gamma-D-glutamyl-L-lysine + D-Alanyl-D-alanine => UDPMurNAc(oyl-L-Ala-D-gamma-Glu-L-Lys-D-Ala-D-Ala). ATP + UDP-N-acetylmuramoyl-L-alanyl-gamma-D-glutamyl-L-lysine + D-Alanyl-D-alanine <=> ADP + Orthophosphate + UDPMurNAc(oyl-L-Ala-D-gamma-Glu-L-Lys-D-Ala-D-Ala) (R04573, EC 6.3.2.10). Catalysed by UDP-N-acetylmuramoyl-tripeptide--D-alanyl-D-alanine ligase: SOTONE8_00815.
* UDPMurNAc(oyl-L-Ala-D-gamma-Glu-L-Lys-D-Ala-D-Ala) + di-trans,poly-cis-Undecaprenyl phosphate => MurAc(oyl-L-Ala-D-gamma-Glu-L-Lys-D-Ala-D-Ala)-diphospho-undecaprenol. UDPMurNAc(oyl-L-Ala-D-gamma-Glu-L-Lys-D-Ala-D-Ala) + di-trans,poly-cis-Undecaprenyl phosphate <=> UMP + MurAc(oyl-L-Ala-D-gamma-Glu-L-Lys-D-Ala-D-Ala)-diphospho-undecaprenol (R05629, EC 2.7.8.13). Catalysed by phospho-N-acetylmuramoyl-pentapeptide-transferase: SOTONE8_00816.
* MurAc(oyl-L-Ala-D-gamma-Glu-L-Lys-D-Ala-D-Ala)-diphospho-undecaprenol => Undecaprenyl-diphospho-N-acetylmuramoyl-(N-acetylglucosamine)-L-alanyl-gamma-D-glutamyl-L-lysyl-D-alanyl-D-alanine. MurAc(oyl-L-Ala-D-gamma-Glu-L-Lys-D-Ala-D-Ala)-diphospho-undecaprenol + UDP-N-acetyl-alpha-D-glucosamine <=> Undecaprenyl-diphospho-N-acetylmuramoyl-(N-acetylglucosamine)-L-alanyl-gamma-D-glutamyl-L-lysyl-D-alanyl-D-alanine + UDP (R05662, EC 2.4.1.227). Catalysed by UDP-N-acetylglucosamine--N-acetylmuramyl-(pentapeptide) pyrophosphoryl-undecaprenol N-acetylglucosamine transferase: SOTONE8_00820.
* UDP-N-acetylmuramoyl-L-alanyl-D-glutamate => UDP-N-acetylmuramoyl-L-alanyl-gamma-D-glutamyl-meso-2,6-diaminopimelate. ATP + UDP-N-acetylmuramoyl-L-alanyl-D-glutamate + meso-2,6-Diaminoheptanedioate <=> ADP + Orthophosphate + UDP-N-acetylmuramoyl-L-alanyl-gamma-D-glutamyl-meso-2,6-diaminopimelate (R02788, EC 6.3.2.13). Catalysed by UDP-N-acetylmuramoyl-L-alanyl-D-glutamate--2,6-diaminopimelate ligase: SOTONE8_00283.
* UDP-N-acetylmuramoyl-L-alanyl-gamma-D-glutamyl-meso-2,6-diaminopimelate + D-Alanyl-D-alanine => UDP-N-acetylmuramoyl-L-alanyl-D-glutamyl-6-carboxy-L-lysyl-D-alanyl-D-alanine. ATP + UDP-N-acetylmuramoyl-L-alanyl-gamma-D-glutamyl-meso-2,6-diaminopimelate + D-Alanyl-D-alanine <=> ADP + Orthophosphate + UDP-N-acetylmuramoyl-L-alanyl-D-glutamyl-6-carboxy-L-lysyl-D-alanyl-D-alanine (R04617, EC 6.3.2.10). Catalysed by UDP-N-acetylmuramoyl-tripeptide--D-alanyl-D-alanine ligase: SOTONE8_00815.
* UDP-N-acetylmuramoyl-L-alanyl-D-glutamyl-6-carboxy-L-lysyl-D-alanyl-D-alanine + di-trans,poly-cis-Undecaprenyl phosphate => Undecaprenyl-diphospho-N-acetylmuramoyl-L-alanyl-D-glutamyl-meso-2,6-diaminopimeloyl-D-alanyl-D-alanine. UDP-N-acetylmuramoyl-L-alanyl-D-glutamyl-6-carboxy-L-lysyl-D-alanyl-D-alanine + di-trans,poly-cis-Undecaprenyl phosphate <=> UMP + Undecaprenyl-diphospho-N-acetylmuramoyl-L-alanyl-D-glutamyl-meso-2,6-diaminopimeloyl-D-alanyl-D-alanine (R05630, EC 2.7.8.13). Catalysed by phospho-N-acetylmuramoyl-pentapeptide-transferase: SOTONE8_00816.
* Undecaprenyl-diphospho-N-acetylmuramoyl-L-alanyl-D-glutamyl-meso-2,6-diaminopimeloyl-D-alanyl-D-alanine => Undecaprenyl-diphospho-N-acetylmuramoyl-(N-acetylglucosamine)-L-alanyl-D-glutamyl-meso-2,6-diaminopimeloyl-D-alanyl-D-alanine. Undecaprenyl-diphospho-N-acetylmuramoyl-L-alanyl-D-glutamyl-meso-2,6-diaminopimeloyl-D-alanyl-D-alanine + UDP-N-acetyl-alpha-D-glucosamine <=> Undecaprenyl-diphospho-N-acetylmuramoyl-(N-acetylglucosamine)-L-alanyl-D-glutamyl-meso-2,6-diaminopimeloyl-D-alanyl-D-alanine + UDP (R05032, EC 2.4.1.227). Catalysed by UDP-N-acetylglucosamine--N-acetylmuramyl-(pentapeptide) pyrophosphoryl-undecaprenol N-acetylglucosamine transferase: SOTONE8_00820.
* UDP-N-acetyl-3-(1-carboxyvinyl)-D-glucosamine => UDP-N-acetylmuramate. UDP-N-acetylmuramate + NADP+ <=> UDP-N-acetyl-3-(1-carboxyvinyl)-D-glucosamine + NADPH + H+ (R03192, EC 1.3.1.98). Catalysed by UDP-N-acetylmuramate dehydrogenase: SOTONE8_00892.
* D-Alanine <=> D-Alanyl-D-alanine. ATP + 2 D-Alanine <=> ADP + Orthophosphate + D-Alanyl-D-alanine (R01150, EC 6.3.2.4). Catalysed by D-alanine-D-alanine ligase: SOTONE8_00821.
* trans,trans-Farnesyl diphosphate => di-trans,poly-cis-Undecaprenyl diphosphate. trans,trans-Farnesyl diphosphate + 8 Isopentenyl diphosphate <=> di-trans,poly-cis-Undecaprenyl diphosphate + 8 Diphosphate (R06447, EC 2.5.1.31). Catalysed by undecaprenyl diphosphate synthase: SOTONE8_00481.

Other genes on the map:
* SOTONE8_00819: cell wall shape-determining protein [K03588; EC 2.4.99.28]
* SOTONE8_00777: cell wall shape-determining protein [K05837; EC 2.4.99.28]
* SOTONE8_00284: peptidoglycan synthase FtsI [K03587; EC 3.4.16.4]
* SOTONE8_00589: D-alanyl-D-alanine carboxypeptidase fraction C [K07258; EC 3.4.16.4]
